Gut microbiome atlas model msp_0458: Valine, leucine and isoleucine biosynthesis
Organism: Catenibacterium mitsuokai (metagenomic species pangenome msp_0458)
12 reactions.
The model file names no subsystems; reactions are grouped by the subsystem or pathway that their identifiers have in BiGG, VMH, KEGG or MetaCyc, so a group may be only a fragment of its pathway.

- NADH + CO2 + 2-Oxobutyrate ⇌ NAD + D-erythro-3-Methylmalate in the cytosol. rxn00735 (EC 1.1.1.85), no gene assigned.
- H2O + Citraconate ⇌ D-erythro-3-Methylmalate in the cytosol. rxn02751, no gene assigned.
- H2O + Acetyl-CoA + 3-Methyl-2-oxobutanoate → CoA + H+ + 2-Isopropylmalate in the cytosol. 3-Carboxy-3-hydroxy-4-methylpentanoate 3-methyl-2-oxobutanoate-lyase (EC 2.3.3.13, 4.1.3.12), no gene assigned.
- 2-Isopropylmalate ⇌ H2O + 2-Isopropylmaleate in the cytosol. 2-Isopropylmalate hydro-lyase (EC 4.2.1.33), no gene assigned.
- 3-Isopropylmalate ⇌ H2O + 2-Isopropylmaleate in the cytosol. 3-Isopropylmalate hydro-lyase (EC 4.2.1.33), no gene assigned.
- D-Citramalate ⇌ H2O + Citraconate in the cytosol. (R)-2-Methylmalate hydro-lyase (EC 4.2.1.35), no gene assigned.
- NAD + 3-Isopropylmalate ⇌ NADH + H+ + 2-isopropyl-3-oxosuccinate in the cytosol. 3-Isopropylmalate:NAD+ oxidoreductase (EC 1.1.1.85), no gene assigned.
- NADPH + H+ + 2-Oxo-3-hydroxyisovalerate → NADP + 2,3-Dihydroxy-isovalerate in the cytosol. (R)-2,3-Dihydroxy-3-methylbutanoate:NADP+ oxidoreductase (EC 1.1.1.86), no gene assigned.
- Pyruvate + H+ + 2-Oxobutyrate → CO2 + 2-Aceto-2-hydroxybutanoate in the cytosol. 2-aceto-2-hydroxybutanoate synthase (EC 4.1.3.18), no gene assigned.
- 2-Aceto-2-hydroxybutanoate ⇌ (R)-3-Hydroxy-3-methyl-2-oxopentanoate in the cytosol. (S)-2-Aceto-2-hydroxybutanoate:NADP+ oxidoreductase (isomerizing) (EC 1.1.1.86, 5.4.99.3), no gene assigned.
- NADPH + H+ + (R)-3-Hydroxy-3-methyl-2-oxopentanoate → NADP + 2,3-Dihydroxy-3-methylvalerate in the cytosol. (R)-2,3-Dihydroxy-3-methylpentanoate:NADP+ oxidoreductase (EC 1.1.1.86), no gene assigned.
- 2,3-Dihydroxy-3-methylvalerate → H2O + 3MOP in the cytosol. (R)-2,3-Dihydroxy-3-methylpentanoate hydro-lyase (EC 4.2.1.9), no gene assigned.